One subsystem of metaCycRxns (SysBioChalmers/RAVEN), a genome-scale metabolic model of an organism or community that the file does not name: 6 reactions.

1. (3S)-3-Hydroxyacyl-CoA:NAD+ oxidoreductase
   (Hydroxymethylphenyl)succinyl-CoA + NAD → Benzoylsuccinyl-CoA + NADH + H+

2. rxn03867
   Benzoylsuccinyl-CoA + CoA → Benzoyl-CoA + Succinyl-CoA

3. rxn03868, EC 2.8.3.15
   Benzylsuccinate + Succinyl-CoA ⇌ Benzylsuccinyl-CoA + Succinate

4. (R)-benzylsuccinyl-CoA dehydrogenase, EC 1.3.8.3
   Benzylsuccinyl-CoA + ETF-Oxidized + H+ → E-Phenylitaconyl-CoA + ETF-Reduced

5. rxn03878
   (Hydroxymethylphenyl)succinyl-CoA → E-Phenylitaconyl-CoA + H2O

6. Benzylsuccinate fumarate-lyase, EC 4.1.99.11
   Fumarate + Toluol → Benzylsuccinate

Subsystem: toluene degradation to benzoyl-CoA (anaerobic)